AGORA 1.03 Clostridium acetobutylicum ATCC 824: Pentose phosphate pathway
Organism: Clostridium acetobutylicum ATCC 824
17 reactions and 23 genes.

- 2-Dehydro-3-deoxy-D-gluconate 6-phosphate <-> Glyceraldehyde 3-phosphate + pyruvate in the cytosol. 2-dehydro-3-deoxy-D-gluconate-6-phosphate, encoded by 272562.1.peg.3104 or 272562.1.peg.563.
- 2-deoxy-D-ribose 5-phosphate(2-) <-> acetaldehyde + Glyceraldehyde 3-phosphate in the cytosol. 2-Deoxy-D-ribose-5-phosphate acetaldehyde-lyase, encoded by g.602.peg.44.
- Glyceraldehyde 3-phosphate + Sedoheptulose 7-phosphate <-> D-Erythrose 4-phosphate + D-Fructose 6-phosphate in the cytosol. Transaldolase (EC 2.2.1.2), encoded by 272562.1.peg.1504.
- Sedoheptulose 1,7-bisphosphate <-> Dihydroxyacetone phosphate + D-Erythrose 4-phosphate in the cytosol. Sedoheptulose 1,7-bisphosphate D-glyceraldehyde-3-phosphate-lyase (EC 4.1.2, 4.1.2.13), encoded by g.602.peg.207 or g.602.peg.3774.
- D-Erythrose 4-phosphate + D-xylulose 5-phosphate(2-) <-> D-Fructose 6-phosphate + Glyceraldehyde 3-phosphate in the cytosol. Transketolase (EC 2.2.1.1), encoded by 272562.1.peg.1109 or 272562.1.peg.1505.
- alpha-D-Ribose 5-phosphate + D-xylulose 5-phosphate(2-) <-> Glyceraldehyde 3-phosphate + Sedoheptulose 7-phosphate in the cytosol. Transketolase (EC 2.2.1.1), encoded by 272562.1.peg.1109 or 272562.1.peg.1505.
- ATP + Sedoheptulose 7-phosphate -> ADP + H+ + Sedoheptulose 1,7-bisphosphate in the cytosol. ATPSedoheptulose 7-phosphate 1-phosphotransferase (EC 2.7.1, 2.7.1.11), encoded by g.602.peg.3113.
- 6-phospho-D-glucono-1,5-lactone + H2O -> 6-Phospho-D-gluconate + H+ in the cytosol. 6-Phosphogluconolactonase (EC 3.1.1.31), encoded by 272562.1.peg.260.
- alpha-D-Ribose 1-phosphate <-> alpha-D-Ribose 5-phosphate in the cytosol. Phosphopentomutase (EC 5.4.2, 5.4.2.2, 5.4.2.7), encoded by g.602.peg.1209 or g.602.peg.2430.
- ATP + alpha-D-Ribose 5-phosphate <-> AMP + H+ + 5-Phospho-alpha-D-ribose 1-diphosphate in the cytosol. Phosphoribosylpyrophosphate Synthetase (EC 2.7.6.1), encoded by g.602.peg.553 or g.602.peg.2444.
- alpha-D-Ribose 5-phosphate <-> D-ribulose 5-phosphate(2-) in the cytosol. Ribose-5-Phosphate Isomerase (EC 5.3.1.6), encoded by 272562.1.peg.1588 or 272562.1.peg.3012 or 272562.1.peg.891.
- D-ribulose 5-phosphate(2-) <-> D-xylulose 5-phosphate(2-) in the cytosol. Ribulose 5-Phosphate 3-Epimerase (EC 5.1.3.1), encoded by g.602.peg.1163 or g.602.peg.1925.
- phosphate + D-xylulose 5-phosphate(2-) -> Acetyl phosphate + Glyceraldehyde 3-phosphate + H2O in the cytosol. D-Xylulose 5-phosphate D-glyceraldehyde-3-phosphate-lyase, encoded by g.602.peg.484.
- ATP + D-ribulose -> ADP + H+ + D-ribulose 5-phosphate(2-) in the cytosol. D-Ribulokinase, encoded by g.602.peg.332 or g.602.peg.2955.
- ATP + L-Ribulose -> ADP + H+ + L-Ribulose 5-phosphate in the cytosol. L-ribulokinase (L-ribulose) (EC 2.7.1.16), encoded by g.602.peg.332.
- ATP + D-xylulose -> ADP + H+ + D-xylulose 5-phosphate(2-) in the cytosol. Xylulokinase (EC 2.7.1.17), encoded by g.602.peg.1425.
- 2-Deoxy-D-ribose 1-phosphate <-> 2-deoxy-D-ribose 5-phosphate(2-) in the cytosol. 2-Deoxy-D-Ribose 1-Phosphate 1, 5-Phosphomutase Ec:5.4.2.7, encoded by g.602.peg.1209.